Propanoate metabolism in Streptomyces vietnamensis
Subsystem of KBase model GCF_000830005.1, a genome-scale metabolic model of Streptomyces vietnamensis. It holds 6 reactions and 5 genes.
The model file names no subsystems; reactions are grouped by the subsystem or pathway that their identifiers have in BiGG, VMH, KEGG or MetaCyc, so a group may be only a fragment of its pathway.

1. 2-Methyl-3-oxopropanoate:NAD+ oxidoreductase (CoA-propanoylating) (rxn00671_c0), EC 1.2.1.27
   NAD + CoA + 3-Oxo-2-methylpropanoate <=> NADH + CO2 + Propionyl-CoA  (cytosol)
   Genes: SVTN_RS13520

2. propanoyl-CoA:phosphate propanoyltransferase (rxn00670_c0), EC 2.3.1.-, 2.3.1.222, 2.3.1.8
   Phosphate + Propionyl-CoA <=> CoA + Propionyl phosphate  (cytosol)
   Genes: SVTN_RS26145

3. ATP:propanoate phosphotransferase (rxn00985_c0), EC 2.7.2.1, 2.7.2.15
   ATP + Propionate <=> ADP + Propionyl phosphate  (cytosol)
   Genes: SVTN_RS26140

4. Propanoate:CoA ligase (ADP-forming) (rxn00669_c0), EC 6.2.1.13
   ATP + CoA + Propionate <=> ADP + Phosphate + Propionyl-CoA  (cytosol)
   Genes: SVTN_RS17315 and SVTN_RS30215

5. ATP:propanoate adenylyltransferase (rxn00986_c0), EC 6.2.1.1, 6.2.1.17
   PPi + Propionyladenylate => ATP + Propionate  (cytosol)
   Genes: SVTN_RS17315 and SVTN_RS30215

6. Propionyladenylate:CoA propionyltransferase (rxn00675_c0), EC 6.2.1.1, 6.2.1.17
   CoA + Propionyladenylate => AMP + H+ + Propionyl-CoA  (cytosol)
   Genes: SVTN_RS17315 and SVTN_RS30215

Genes: SVTN_RS13520, SVTN_RS26145, SVTN_RS17315, SVTN_RS30215, SVTN_RS26140